Clostridium difficile CD196 (MrKort/sbml-glpk_converter): Phenylalanine metabolism
Organism: Clostridioides difficile CD196
16 reactions and 15 genes.

- H2O + Phosphoenolpyruvate + D-Erythrose 4-phosphate => phosphate + 2-Dehydro-3-deoxy-D-arabino-heptonate 7-phosphate in the cytosol. 3-deoxy-D-arabino-heptulosonate 7-phosphate synthetase (EC 4.1.2.15), encoded by 645462.11.peg.1385 or 645462.11.peg.1861.
- 2-Dehydro-3-deoxy-D-arabino-heptonate 7-phosphate => phosphate + 3-Dehydroquinate in the cytosol. 3-dehydroquinate synthase (EC 4.2.3.4), encoded by 645462.11.peg.1862.
- 3-Dehydroquinate => H2O + 3-Dehydroshikimate in the cytosol. 3-dehydroquinate dehydratase, irreversible (EC 4.2.1.10), encoded by 645462.11.peg.2211.
- H+ + NADPH + 3-Dehydroshikimate <=> NADP+ + Shikimate in the cytosol. shikimate dehydrogenase (EC 1.1.1.25), encoded by 645462.11.peg.2705 or 645462.11.peg.1866.
- ATP + Shikimate => H+ + ADP + Shikimate 5-phosphate in the cytosol. shikimate kinase (EC 2.7.1.71), encoded by 645462.11.peg.1867.
- Phosphoenolpyruvate + Shikimate 5-phosphate <=> phosphate + 5-O-(1-Carboxyvinyl)-3-phosphoshikimate in the cytosol. 3-phosphoshikimate 1-carboxyvinyltransferase (EC 2.5.1.19), encoded by 645462.11.peg.1863.
- 5-O-(1-Carboxyvinyl)-3-phosphoshikimate => phosphate + chorismate in the cytosol. chorismate synthase (EC 4.2.3.5), encoded by 645462.11.peg.1864.
- chorismate => Prephenate in the cytosol. chorismate mutase (EC 5.4.99.5), encoded by 645462.11.peg.1865.
- Oxaloacetate + L-Arogenate <=> L-aspartate(1-) + Prephenate in the cytosol. L-arogenate:2-oxoglutarate aminotransferase (EC 2.6.1.57), encoded by 645462.11.peg.2193 or 645462.11.peg.2365 or 645462.11.peg.2499 or 645462.11.peg.2834.
- H+ + Prephenate => H2O + CO2 + keto-phenylpyruvate in the cytosol. prephenate dehydratase (EC 4.2.1.51), encoded by 645462.11.peg.1865.
- H+ + CoA + Oxidized ferredoxin + keto-phenylpyruvate <=> CO2 + Reduced ferredoxin + phenylacetyl-CoA(4-) in the cytosol. indolepyruvate ferredoxin oxidoreductase (phenylpyvurate) (EC 1.2.7.8), no gene assigned.
- Reduced ferredoxin + trans-Cinnamate <=> Oxidized ferredoxin + Phenylpropanoate in the cytosol. Cinnamate reductase, no gene assigned.
- CoA + ATP + phenylacetate <=> AMP + Diphosphate + phenylacetyl-CoA(4-) in the cytosol. phenylacetate-CoA ligase (EC 6.2.1.30), no gene assigned.
- 2-Oxoglutarate + L-phenylalanine <=> L-glutamate(1-) + keto-phenylpyruvate in the cytosol. phenylalanine transaminase (EC 2.6.1.58), encoded by 645462.11.peg.2834 or 645462.11.peg.2365 or ((645462.11.peg.1486 or 645462.11.peg.2499) and 645462.11.peg.2193).
- NAD+ + Phenyllactate <=> H+ + NADH + keto-phenylpyruvate in the cytosol. Phenyllactate oxidoreductase (EC 1.1.1.222, 1.1.1.237), no gene assigned.
- Phenyllactate => H2O + trans-Cinnamate in the cytosol. Phenyllactate dehydratase, no gene assigned.

Genes: 645462.11.peg.1865, 645462.11.peg.1864, 645462.11.peg.1385, 645462.11.peg.1861, 645462.11.peg.1862, 645462.11.peg.2211, 645462.11.peg.2193, 645462.11.peg.2365, 645462.11.peg.2499, 645462.11.peg.2834, 645462.11.peg.1486, 645462.11.peg.1863, 645462.11.peg.2705, 645462.11.peg.1866, 645462.11.peg.1867